One subsystem of Saccharomyces cerevisiae_ActSeekN-O-2881.031673918169 (SandraCastilloPriego/CarveFungi), a genome-scale metabolic model of Saccharomyces cerevisiae: 3 reactions and 1 gene.
The model file names no subsystems; reactions are grouped by the subsystem or pathway that their identifiers have in BiGG, VMH, KEGG or MetaCyc, so a group may be only a fragment of its pathway.

reaction | equation | compartment | EC | gene rule | PMID
S-(hydroxymethyl)glutathione dehydrogenase (1.1.1.284) | S-(hydroxymethyl)glutathione(1-) + NAD(1-) -> S-formylglutathionate(1-) + H+ + NADH(2-) | cytosol | 1.1.1.284 | NP_010113.1 | -
S-Formylglutathione hydrolase (3.1.2.12) | S-formylglutathionate(1-) + water -> formate + reduced glutathione | cytosol | 3.1.2.12 | - | -
S-(hydroxymethyl)glutathione formaldehyde-lyase (glutathione-forming)(4.4.1.22) | formaldehyde + reduced glutathione -> S-(hydroxymethyl)glutathione(1-) + H+ | peroxisome | 4.4.1.22 | - | -

Subsystem: Methane metabolism